One subsystem of GFM_TBhypometabat680_SEED_model (celawson87/reverseEcology), a genome-scale metabolic model of an organism or community that the file does not name: 21 reactions and 20 genes.
The model file names no subsystems; reactions are grouped by the subsystem or pathway that their identifiers have in BiGG, VMH, KEGG or MetaCyc, so a group may be only a fragment of its pathway.

- ATP + dUDP <=> dUTP + ADP in the cytosol_0. ATP:nucleoside-diphosphate phosphatransferase (EC 2.7.4.6), encoded by kb|g.234918.CDS.939.
- dUTP + H2O => PPi + dUMP in the cytosol_0. dUTP nucleotidohydrolase (EC 3.6.1.23), encoded by kb|g.234918.CDS.1258.
- Cytosine + H+ + H2O => Uracil + NH3 in the cytosol_0. Cytosine aminohydrolase (EC 3.5.4.1), encoded by kb|g.234918.CDS.1144.
- Uracil + PRPP => UMP + PPi in the cytosol_0. UMP:pyrophosphate phosphoribosyltransferase (EC 2.4.2.9), encoded by (kb|g.234918.CDS.226 or kb|g.234918.CDS.893) and kb|g.234918.CDS.893.
- Uracil + ribose-5-phosphate => H2O + Pseudouridine 5'-phosphate in the cytosol_0. Uracil hydro-lyase (adding D-ribose 5-phosphate) (EC 4.2.1.70), encoded by (unknown gene and kb|g.234918.CDS.829) or unknown genes and kb|g.234918.CDS.1049 and unknown genes.
- Deoxyuridine + H+ + Phosphate <=> Uracil + deoxyribose-1-phosphate in the cytosol_0. deoxyuridine:orthophosphate 2-deoxy-D-ribosyltransferase (EC 2.4.2.4), encoded by kb|g.234918.CDS.1078.
- ATP + UDP <=> UTP + ADP in the cytosol_0. ATP:nucleoside-diphosphate phosphatransferase (EC 2.7.4.6), encoded by kb|g.234918.CDS.939.
- ATP + CDP <=> ADP + CTP in the cytosol_0. ATP:nucleoside-diphosphate phosphatransferase (EC 2.7.4.6), encoded by kb|g.234918.CDS.939.
- ATP + dCDP <=> dCTP + ADP in the cytosol_0. ATP:nucleoside-diphosphate phosphatransferase (EC 2.7.4.6), encoded by kb|g.234918.CDS.939.
- Cytidine + H+ + H2O => Uridine + NH3 in the cytosol_0. Cytidine aminohydrolase (EC 3.5.4.5), encoded by kb|g.234918.CDS.146.
- S-Dihydroorotate + O2 => Orotate + H2O2 in the cytosol_0. (S)-Dihydroorotate:oxygen oxidoreductase (EC 1.3.99.11), encoded by kb|g.234918.CDS.887 and kb|g.234918.CDS.886.
- Orotate + PRPP => PPi + Orotidylic acid in the cytosol_0. Orotidine-5'-phosphate:pyrophosphate phosphoribosyltransferase (EC 2.4.2.10), encoded by kb|g.234918.CDS.764.
- H+ + Orotidylic acid => UMP + CO2 in the cytosol_0. Orotidine-5'-phosphate carboxy-lyase (EC 4.1.1.23), encoded by kb|g.234918.CDS.885.
- ATP + dTMP <=> dTDP + ADP in the cytosol_0. ATP:dTMP phosphotransferase (EC 2.7.4.9), encoded by kb|g.234918.CDS.769.
- ATP + dTDP <=> TTP + ADP in the cytosol_0. ATP:nucleoside-diphosphate phosphatransferase (EC 2.7.4.6), encoded by kb|g.234918.CDS.939.
- H+ + 5-Methylcytosine + H2O => Thymine + NH3 in the cytosol_0. 5-Methylcytosine aminohydrolase (EC 3.5.4.1), encoded by kb|g.234918.CDS.1144.
- H2O + S-Dihydroorotate <=> H+ + N-Carbamoyl-L-aspartate in the cytosol_0. (S)-Dihydroorotate amidohydrolase (EC 3.5.2.3), encoded by kb|g.234918.CDS.891.
- H+ + H2O + Deoxycytidine => Deoxyuridine + NH3 in the cytosol_0. Deoxycytidine aminohydrolase (EC 3.5.4.5), encoded by kb|g.234918.CDS.146.
- 2 ATP + H2O + L-Glutamine + H2CO3 => H+ + Phosphate + Carbamoylphosphate + L-Glutamate + 2 ADP in the cytosol_0. Carbon-dioxide:L-glutamine amido-ligase (ADP-forming, (EC 6.3.5.5), encoded by (kb|g.234918.CDS.890 or kb|g.234918.CDS.889) and kb|g.234918.CDS.888.
- L-Aspartate + Carbamoylphosphate => 2 H+ + Phosphate + N-Carbamoyl-L-aspartate in the cytosol_0. Carbamoyl-phosphate:L-aspartate carbamoyltransferase (EC 2.1.3.2), encoded by kb|g.234918.CDS.892.
- trdox + H+ + NADPH <=> NADP + trdrd in the cytosol_0. TRDR (EC 1.8.1.9), encoded by kb|g.234918.CDS.789.

Genes: kb|g.234918.CDS.939, kb|g.234918.CDS.892, kb|g.234918.CDS.885, kb|g.234918.CDS.1144, kb|g.234918.CDS.1258, kb|g.234918.CDS.146, kb|g.234918.CDS.226, kb|g.234918.CDS.893, kb|g.234918.CDS.829, kb|g.234918.CDS.1049, kb|g.234918.CDS.887, kb|g.234918.CDS.886, kb|g.234918.CDS.769, kb|g.234918.CDS.891, kb|g.234918.CDS.890, kb|g.234918.CDS.889, kb|g.234918.CDS.888, kb|g.234918.CDS.789, kb|g.234918.CDS.764, kb|g.234918.CDS.1078

Subsystem: Pyrimidine metabolism